997 (emmaatlls/git_repository_emma): Folate Metabolism
Organism: an organism or community that the file does not name
13 reactions and 24 genes.
The model file names no subsystems; reactions are grouped by the subsystem or pathway that their identifiers have in BiGG, VMH, KEGG or MetaCyc, so a group may be only a fragment of its pathway.

1. Alkaline phosphatase  Dihydroneopterin, EC 3.1.3.1
   2-Amino-4-hydroxy-6-(erythro-1,2,3-trihydroxypropyl)dihydropteridine triphosphate + 3 H2O => Dihydroneopterin + 2 H+ + 3 Phosphate  (cytosol)
   Genes: HOBPFJ_05618

2. Glycolaldehyde dehydrogenase, EC 1.2.1.21
   Glycolaldehyde + H2O + Nicotinamide adenine dinucleotide => Glycolate + 2 H+ + Nicotinamide adenine dinucleotide - reduced  (cytosol)
   Genes: HOBPFJ_00409 or HOBPFJ_00883 or HOBPFJ_00892 or HOBPFJ_03080

3. 2-amino-4-hydroxy-6-hydroxymethyldihydropteridine diphosphokinase
   2 Amino 4 hydroxy 6 hydroxymethyl 7 8 dihydropteridine + ATP => 2 Amino 4 hydroxy 6 hydroxymethyl 7 8 dihydropteridine diphosphate + AMP + H+  (cytosol)
   Genes: HOBPFJ_02897 or HOBPFJ_03245

4. Dihydropteroate synthase, EC 2.5.1.15
   2 Amino 4 hydroxy 6 hydroxymethyl 7 8 dihydropteridine diphosphate + 4-Aminobenzoate => Dihydropteroate + Diphosphate  (cytosol)
   Genes: HOBPFJ_02031 or HOBPFJ_02917

5. Aminomethyltransferase, EC 2.1.2.10
   5-Formyltetrahydrofolate + H+ => H2O + 5,10-Methenyltetrahydrofolate  (cytosol)
   Genes: HOBPFJ_02542 or HOBPFJ_03546

6. Methenyltetrahydrofolate cyclohydrolase, EC 1.5.1.15, 3.5.4.9
   H2O + 5,10-Methenyltetrahydrofolate <=> 10-Formyltetrahydrofolate + H+  (cytosol)
   Genes: HOBPFJ_01717

7. Formyltetrahydrofolate deformylase, EC 3.5.1.10
   10-Formyltetrahydrofolate + H2O => Formate + H+ + 5,6,7,8-Tetrahydrofolate  (cytosol)
   Genes: HOBPFJ_02586 or HOBPFJ_03321

8. Glycine Cleavage System, EC 1.4.4.2, 1.8.1.4, 2.1.2.10
   Glycine + Nicotinamide adenine dinucleotide + 5,6,7,8-Tetrahydrofolate => CO2 + 5,10-Methylenetetrahydrofolate + Nicotinamide adenine dinucleotide - reduced + Ammonium  (cytosol)
   Genes: (HOBPFJ_03545 and HOBPFJ_03546 and HOBPFJ_05574) or (HOBPFJ_02539 and HOBPFJ_02540 and HOBPFJ_02542 and HOBPFJ_05574)

9. Methylenetetrahydrofolate dehydrogenase (NADP), EC 1.5.1.5
   5,10-Methylenetetrahydrofolate + Nicotinamide adenine dinucleotide phosphate <=> 5,10-Methenyltetrahydrofolate + Nicotinamide adenine dinucleotide phosphate - reduced  (cytosol)
   Genes: HOBPFJ_01717

10. Tetrahydrofolate aminomethyltransferase, EC 2.1.2.10
   H2O + 5,10-Methenyltetrahydrofolate => 5-Formyltetrahydrofolate + H+  (cytosol)
   Genes: HOBPFJ_02976 or HOBPFJ_03326 or HOBPFJ_05024

11. 5 formethyltetrahydrofolate cyclo ligase, EC 6.3.3.2
   5-Formyltetrahydrofolate + ATP => ADP + 5,10-Methenyltetrahydrofolate + Phosphate  (cytosol)
   Genes: HOBPFJ_03557

12. Methylenetetrahydrofolate dehydrogenase  NAD, EC 1.5.1.15
   5,10-Methylenetetrahydrofolate + Nicotinamide adenine dinucleotide => 5,10-Methenyltetrahydrofolate + Nicotinamide adenine dinucleotide - reduced  (cytosol)
   Genes: HOBPFJ_03212

13. 5,10-methylenetetrahydrofolate reductase (NADH), EC 1.5.1.20
   2 H+ + 5,10-Methylenetetrahydrofolate + Nicotinamide adenine dinucleotide - reduced => 5-Methyltetrahydrofolate + Nicotinamide adenine dinucleotide  (cytosol)
   Genes: HOBPFJ_03394